One subsystem of output_orthofinder_from_LF82 (PaulineGHG/aucomana), a genome-scale metabolic model of an organism or community that the file does not name: 3 reactions and 8 genes.

1. Cytochrome c-type protein torC
   nitrate + 2 a reduced [NapC protein] + 2 H+ → H2O + 2 an oxidized [NapC protein] + nitrite  (extracellular)
   Genes: (EC042_2447) or (EC042_2040) or (EC042_1072) or (EC042_2443) or (EC042_4442)

2. Ferredoxin-type protein napH
   an ubiquinol [cytosol] + 2 an oxidized [NapC protein] [extracellular] → a ubiquinone [cytosol] + 2 H+ [extracellular] + 2 a reduced [NapC protein] [extracellular]
   Genes: (EC042_2446) or (EC042_2445)

3. sn-glycerol 3-phosphate:ubiquinone oxidoreductase
   a ubiquinone + sn-glycerol 3-phosphate → an ubiquinol + glycerone phosphate  (cytosol)
   Genes: EC042_3686

Genes: EC042_2447, EC042_2040, EC042_1072, EC042_2443, EC042_4442, EC042_2446, EC042_2445, EC042_3686

Subsystem: nitrate reduction X (dissimilatory, periplasmic)